AGORA2 Enterococcus faecalis TUSoD Ef11: Pyrimidine synthesis
Organism: Enterococcus faecalis TUSoD Ef11
22 reactions and 17 genes.

1. Carbamoyl-Phosphate Synthase (Glutamine-Hydrolysing), EC 6.3.5.5
   2 ATP + L-glutamine + H2O + Bicarbonate => 2 ADP + Carbamoyl phosphate + L-glutamate + 2 H+ + phosphate  (cytosol)
   Genes: 553209.3.826_4.peg or 553209.3.827_1.peg
   Rhea 18636; KEGG R00575; MetaNetX MNXR96485

2. aspartate carbamoyltransferase, EC 2.1.3.2
   L-aspartate + Carbamoyl phosphate => N-Carbamoyl-L-aspartate + H+ + phosphate  (cytosol)
   Genes: 553209.3.824_5.peg
   Rhea 20016; KEGG R01397; MetaNetX MNXR96080

3. Dihydroorotase, EC 3.5.2.3
   (S)-dihydroorotate + H2O <=> N-Carbamoyl-L-aspartate + H+  (cytosol)
   Genes: 553209.3.825_6.peg
   Rhea 24299; KEGG R01993; MetaNetX MNXR97428

4. CTP Synthase (Glutamine), EC 6.3.4.2
   ATP + L-glutamine + H2O + UTP => ADP + CTP + L-glutamate + 2 H+ + phosphate  (cytosol)
   Genes: 553209.3.2358_19.peg
   Rhea 26429; KEGG R00573; MetaNetX MNXR96945

5. Fumarate dependent DHORD, EC 1.3.98.1
   (S)-dihydroorotate + Fumarate => Orotate + Succinate  (cytosol)
   Genes: 553209.3.267_9.peg

6. Orotidine-5-phosphate pyrophosphate phosphoribosyltransferase, EC 2.4.2.10
   Orotate + 5-Phospho-alpha-D-ribose 1-diphosphate => Orotidine 5-phosphate + Diphosphate  (cytosol)
   Genes: 553209.3.831_13.peg
   MetaNetX MNXR69599

7. Orotidine-5-Phosphate Decarboxylase, EC 4.1.1.23
   H+ + Orotidine 5-phosphate => CO2 + UMP  (cytosol)
   Genes: 553209.3.830_14.peg
   Rhea 11599; KEGG R00965; MetaNetX MNXR102190

8. Uridine Kinase (ATP:Uridine), EC 2.7.1.213, 2.7.1.48
   ATP + Uridine => ADP + H+ + UMP  (cytosol)
   Genes: HMPREF0347_RS10960 or WP_002355702.1
   KEGG R00964; MetaNetX MNXR105162

9. cytidine kinase (dCTP:Cytidine), EC 2.7.1.48
   Cytidine + dCTP => CMP + dCDP + H+  (cytosol)
   Genes: HMPREF0347_RS10960
   MetaNetX MNXR73903

10. cytidine kinase (dUTP:Cytidine), EC 2.7.1.48
   Cytidine + dUTP => CMP + dUDP + H+  (cytosol)
   Genes: HMPREF0347_RS10960
   MetaNetX MNXR73904

11. cytidine kinase (dATP:Cytidine), EC 2.7.1.48
   Cytidine + dATP => CMP + dADP + H+  (cytosol)
   Genes: HMPREF0347_RS10960
   MetaNetX MNXR59265

12. cytidine kinase (dGTP:Cytidine), EC 2.7.1.48
   Cytidine + dGTP => CMP + dGDP + H+  (cytosol)
   Genes: HMPREF0347_RS10960
   MetaNetX MNXR73843

13. cytidine kinase (dTTP:Cytidine), EC 2.7.1.48
   Cytidine + dTTP => CMP + dTDP + H+  (cytosol)
   Genes: HMPREF0347_RS10960
   MetaNetX MNXR73844

14. uridine kinase (GTP:Uridine), EC 2.7.1.48
   GTP + Uridine => GDP + H+ + UMP  (cytosol)
   Genes: HMPREF0347_RS10960 or WP_002355702.1
   KEGG R00968; MetaNetX MNXR105163

15. uridine kinase (ITP:Uridine), EC 2.7.1.48
   ITP(3-) + Uridine => H+ + IDP(3-) + UMP  (cytosol)
   Genes: HMPREF0347_RS10960 or WP_002355702.1
   KEGG R00970; MetaNetX MNXR105164

16. uridine kinase (UTP:Uridine), EC 2.7.1.48
   Uridine + UTP => H+ + UDP + UMP  (cytosol)
   Genes: HMPREF0347_RS10960
   MetaNetX MNXR73712

17. uridine kinase (dCTP:Uridine), EC 2.7.1.48
   dCTP + Uridine => dCDP + H+ + UMP  (cytosol)
   Genes: HMPREF0347_RS10960
   MetaNetX MNXR73895

18. uridine kinase (dUTP:Uridine), EC 2.7.1.48
   dUTP + Uridine => dUDP + H+ + UMP  (cytosol)
   Genes: HMPREF0347_RS10960
   MetaNetX MNXR73896

19. uridine kinase (dATP:Uridine), EC 2.7.1.48
   dATP + Uridine => dADP + H+ + UMP  (cytosol)
   Genes: HMPREF0347_RS10960
   MetaNetX MNXR59266

20. uridine kinase (dGTP:Uridine), EC 2.7.1.48
   dGTP + Uridine => dGDP + H+ + UMP  (cytosol)
   Genes: HMPREF0347_RS10960
   MetaNetX MNXR73814

21. uridine kinase (dTTP:Uridine), EC 2.7.1.48
   dTTP + Uridine => dTDP + H+ + UMP  (cytosol)
   Genes: HMPREF0347_RS10960
   MetaNetX MNXR73845

22. yUMP synthetase, EC 4.2.1.70
   alpha-D-Ribose 5-phosphate + uracil <=> H2O + Pseudouridine 5-phosphate  (cytosol)
   Genes: (HMPREF0347_RS08635 and (HMPREF0347_RS17580 or HMPREF0347_RS20975)) or (unknown gene and (HMPREF0347_RS16730 or WP_002357624.1) and HMPREF0347_RS15825 and unknown gene and HMPREF0347_RS19630 and unknown gene)
   MetaNetX MNXR70083